A KEGG organism pathway
Organism: Flavobacterium psychrophilum V3-5 (Prokaryotes > Bacteria > Bacteroidota > Flavobacterium)
Genes are placed on KEGG's reference pathway by orthology. The organism may not use every step.

## Reaction sequence 1 (genes listed for only part of it)
Step 1: Chorismate <=> Isochorismate (R01717, EC 5.4.4.2). Catalysed by isochorismate synthase: IA03_03290.
Step 2: Isochorismate => 2-Succinyl-5-enolpyruvyl-6-hydroxy-3-cyclohexene-1-carboxylate. Isochorismate + 2-Oxoglutarate <=> 2-Succinyl-5-enolpyruvyl-6-hydroxy-3-cyclohexene-1-carboxylate + CO2 (R08165, EC 2.2.1.9). Catalysed by 2-succinyl-5-enolpyruvyl-6-hydroxy-3-cyclohexene-1-carboxylate synthase: IA03_08105.
Step 3: 2-Succinyl-5-enolpyruvyl-6-hydroxy-3-cyclohexene-1-carboxylate => (1R,6R)-6-Hydroxy-2-succinylcyclohexa-2,4-diene-1-carboxylate. Reaction R08166. No gene is listed for this step.
Step 4: (1R,6R)-6-Hydroxy-2-succinylcyclohexa-2,4-diene-1-carboxylate => 2-Succinylbenzoate. 2-Succinylbenzoate + H2O <=> (1R,6R)-6-Hydroxy-2-succinylcyclohexa-2,4-diene-1-carboxylate (R04031, EC 4.2.1.113). Catalysed by o-succinylbenzoate synthase: IA03_02485.
Step 5: 2-Succinylbenzoate => 2-Succinylbenzoyl-CoA. ATP + 2-Succinylbenzoate + CoA <=> AMP + Diphosphate + 2-Succinylbenzoyl-CoA (R04030, EC 6.2.1.26). Catalysed by o-succinylbenzoate---CoA ligase: IA03_07725.
Step 6: 2-Succinylbenzoyl-CoA <=> 1,4-Dihydroxy-2-naphthoyl-CoA. 2-Succinylbenzoyl-CoA <=> 1,4-Dihydroxy-2-naphthoyl-CoA + H2O (R07263, EC 4.1.3.36). Catalysed by naphthoate synthase: IA03_02370.
Step 7: 1,4-Dihydroxy-2-naphthoyl-CoA => 1,4-Dihydroxy-2-naphthoate. 1,4-Dihydroxy-2-naphthoyl-CoA + H2O <=> 1,4-Dihydroxy-2-naphthoate + CoA (R07262, EC 3.1.2.28). Catalysed by 1,4-dihydroxy-2-naphthoyl-CoA hydrolase: IA03_03295.
Step 8: 1,4-Dihydroxy-2-naphthoate + all-trans-Polyprenyl diphosphate => Demethylmenaquinol. all-trans-Polyprenyl diphosphate + 1,4-Dihydroxy-2-naphthoate <=> Demethylmenaquinol + Diphosphate + CO2 (R10757, EC 2.5.1.74). Catalysed by 1,4-dihydroxy-2-naphthoate polyprenyltransferase: IA03_02375.
Step 9: Demethylmenaquinol => Menaquinol. Demethylmenaquinol + S-Adenosyl-L-methionine <=> Menaquinol + S-Adenosyl-L-homocysteine (R09736, EC 2.1.1.163). Catalysed by demethylmenaquinone methyltransferase / 2-methoxy-6-polyprenyl-1,4-benzoquinol methylase: IA03_01575.

## Further reactions
* 2-Methoxy-6-all-trans-polyprenyl-1,4-benzoquinol => 5-Methoxy-2-methyl-3-(all-trans-polyprenyl)benzene-1,4-diol. S-Adenosyl-L-methionine + 2-Methoxy-6-all-trans-polyprenyl-1,4-benzoquinol <=> S-Adenosyl-L-homocysteine + 5-Methoxy-2-methyl-3-(all-trans-polyprenyl)benzene-1,4-diol (R09737, EC 2.1.1.201). Catalysed by demethylmenaquinone methyltransferase / 2-methoxy-6-polyprenyl-1,4-benzoquinol methylase: IA03_01575.
* 3-(4-Hydroxyphenyl)pyruvate => Homogentisate. 3-(4-Hydroxyphenyl)pyruvate + Oxygen <=> Homogentisate + CO2 (R02521, EC 1.13.11.27). Catalysed by 4-hydroxyphenylpyruvate dioxygenase: IA03_01035.
* 2-Polyprenyl-6-methoxy-1,4-benzoquinone + S-Adenosyl-L-methionine <=> 2-Polyprenyl-3-methyl-6-methoxy-1,4-benzoquinone + S-Adenosyl-L-homocysteine (R08774). Catalysed by demethylmenaquinone methyltransferase / 2-methoxy-6-polyprenyl-1,4-benzoquinol methylase: IA03_01575.

This pathway is Ubiquinone and other terpenoid-quinone biosynthesis - Flavobacterium psychrophilum V3-5.
KEGG pathway fpv00130
Class: Metabolism > Metabolism of cofactors and vitamins
